AGORA 1.03 Cellulosilyticum lentocellum DSM 5427: Propanoate metabolism
Organism: Cellulosilyticum lentocellum DSM 5427
8 reactions and 12 genes.

- 2-Hydroxybutyrate + Nicotinamide adenine dinucleotide ⇌ 2-Oxobutanoate + proton + Nicotinamide adenine dinucleotide - reduced in the cytosol. 2-Hydroxybutyrate:NAD+ Oxidoreductase (EC 1.1.1.27), encoded by g.2732.peg.3388.
- 2-Oxobutanoate + Coenzyme A → Formate + Propanoyl-CoA in the cytosol. 2-Oxobutanoate formate lyase (EC 2.3.1, 2.3.1.54), encoded by g.2732.peg.2875 or g.2732.peg.1572 or g.2732.peg.414.
- hydrogenphosphate + Propanoyl-CoA → Coenzyme A + Propanoyl phosphate in the cytosol. Phosphate acetyltransferase (EC 2.3.1.222, 2.3.1.8), encoded by g.2732.peg.197.
- ADP + Propanoyl phosphate ⇌ ATP + propionate in the cytosol. Propionate kinase (EC 2.7.2.15), encoded by g.2732.peg.641.
- (S)-methylmalonyl-CoA(5-) + pyruvate ⇌ Oxaloacetate + Propanoyl-CoA in the cytosol. S 2 Methyl 3 oxopropanoyl CoA pyruvate carboxyltransferase, encoded by g.2732.peg.3784.
- Malonyl-CoA + pyruvate ⇌ Acetyl-CoA + Oxaloacetate in the cytosol. Malonyl CoA pyruvate carboxytransferase, encoded by g.2732.peg.3784.
- acetoacetate + ATP + Coenzyme A → Acetoacetyl-CoA + AMP + Diphosphate in the cytosol. Acetoacetyl Coenzyme A:Acetate Coa-Transferase (EC 6.2.1.16), encoded by unknown gene and (g.2732.peg.3903 or g.2732.peg.3493 or g.2732.peg.1272).
- Coenzyme A + 3-oxopropanoate + Nicotinamide adenine dinucleotide phosphate ⇌ proton + Malonyl-CoA + Nicotinamide adenine dinucleotide phosphate - reduced in the cytosol. 3-Oxopropanoate:NADP+ oxidoreductase (decarboxylating, CoA-acetylating), encoded by g.2732.peg.2907 or g.2732.peg.3358.

Genes: g.2732.peg.3388, g.2732.peg.3903, g.2732.peg.3493, g.2732.peg.1272, g.2732.peg.3784, g.2732.peg.2907, g.2732.peg.3358, g.2732.peg.2875, g.2732.peg.1572, g.2732.peg.414, g.2732.peg.641, g.2732.peg.197